Path2Models BMID000000140434: Starch and sucrose metabolism
Organism: Pseudomonas fluorescens (strain SBW25)
27 reactions and 28 genes.
The model assigns no subsystems; reactions are grouped by the KEGG pathway of their KEGG reaction, so a group may be only a fragment of its pathway. Arrows are two-way because the pipeline did not curate directions.

reaction | equation | compartment | EC | gene rule | PMID
MNXR35757_i: alpha-D-Glucose 6-phosphate ketol-isomerase | beta-D-fructofuranose 6-phosphate(2-) <-> alpha-D-glucose 6-phosphate(2-) | intracellular | 5.3.1.9 | PFLU5243 or MetaCyc_GBYM_4789_MONOMER | -
MNXR34277_i: alpha-D-Glucose 1-phosphate 1,6-phosphomutase | alpha-D-glucose 6-phosphate(2-) <-> alpha-D-glucose 1-phosphate(2-) | intracellular | 5.4.2.10, 5.4.2.2, 5.4.2.5, 5.4.2.6, 5.4.2.8 | PFLU3157 or PFLU5986 or MetaCyc_GBYM_2768_MONOMER | -
MNXR37123_i: UTP:alpha-D-glucose-1-phosphate uridylyltransferase | H(+) + diphosphate(3-) + UDP-D-glucose(2-) <-> H(+) + UTP (3-) + alpha-D-glucose 1-phosphate(2-) | intracellular | 2.7.7.9 | PFLU2985 or MetaCyc_GBYM_2599_MONOMER | -
MNXR39729_i: UDP-glucose glucophosphohydrolase | H2O + UDP-D-glucose(2-) <-> 2 H(+) + UMP(2-) + alpha-D-glucose 1-phosphate(2-) | intracellular | 3.6.1.45, 3.6.1.8, 3.6.1.9 | PFLU4504 | -
MNXR59323_i: 1,4-alpha-D-Glucan:orthophosphate alpha-D-glucosyltransferase | linear maltodextrin + alpha-D-glucose 1-phosphate(2-) <-> starch + phosphate | intracellular | 2.4.1.1 | PFLU0352 | -
MNXR59322_i: 1,4-alpha-D-Glucan:1,4-alpha-D-glucan 6-alpha-D-(1,4-alpha-D-glucano)-transferase | linear maltodextrin <-> starch | intracellular | 2.4.1.18 | PFLU2763 | -
MNXR14946_i: 1,4-alpha-D-Glucan glucanohydrolase | starch <-> starch + H2O | intracellular | 3.2.1.1 | PFLU2762 | -
MNXR61295_i: R09995 | alpha,alpha-trehalose <-> starch | intracellular | - | PFLU3365 or PFLU3367 or PFLU3369 | -
MNXR33815_i: ATP:alpha-D-glucose-1-phosphate adenylyltransferase | H(+) + ATP + alpha-D-glucose 1-phosphate(2-) <-> diphosphate(3-) + ADP-D-glucose | intracellular | 2.7.7.27 | - | -
MNXR59368_i: ADP-glucose:1,4-alpha-D-glucan 4-alpha-D-glucosyltransferase | linear maltodextrin + ADP <-> ADP-D-glucose + linear maltodextrin | intracellular | 2.4.1.21 | PFLU3364 | -
MNXR59801_i: 1,4-alpha-D-Glucan:1,4-alpha-D-glucan 4-alpha-D-glycosyltransferase | maltose <-> D-glucopyranose + linear maltodextrin | intracellular | 2.4.1.25 | PFLU3366 | -
MNXR61294_i: alpha-maltose 1-phosphate:(1->4)-alpha-D-glucan 4-alpha-D-maltosyltransferase | linear maltodextrin + phosphate <-> alpha-maltose 1-phosphate + linear maltodextrin | intracellular | 2.4.99.16 | PFLU2761 | -
MNXR55962_i: alpha,alpha-Trehalose-6-phosphate phosphoglucohydrolase | H2O + alpha,alpha-trehalose 6-phosphate(2-) <-> D-glucopyranose + beta-D-glucose 6-phosphate(2-) | intracellular | 3.2.1.122, 3.2.1.93 | PFLU5039 | -
MNXR6562_i: beta-D-Glucose 1-phosphate 1,6-phosphomutase | beta-D-glucose 1-phosphate(2-) <-> beta-D-glucose 6-phosphate(2-) | intracellular | 5.4.2.6 | - | -
MNXR36154_i: Sucrose:2,1-beta-D-fructan 1-beta-D-fructosyltransferase | sucrose + Levan <-> D-glucopyranose + Levan | intracellular | 2.4.1.10 | PFLU2294 | -
MNXR14890_i: ATP:alpha-D-glucose 6-phosphotransferase | H(+) + alpha-D-glucose 6-phosphate(2-) + ADP <-> ATP + alpha-D-glucose | intracellular | 2.7.1.1, 2.7.1.2 | PFLU4963 | -
MNXR59493_i: D-Glucoside glucohydrolase | H2O + D-glucoside <-> a primary alcohol + alpha-D-glucose | intracellular | 3.2.1.21 | PFLU1399 or PFLU4082 | -
MNXR14508_i: maltose glucohydrolase | maltose + H2O <-> 2 alpha-D-glucose | intracellular | 3.2.1.20 | PFLU3366 | -
MNXR14892_i: alpha-D-Glucose 6-phosphate phosphohydrolase | H2O + alpha-D-glucose 6-phosphate(2-) <-> phosphate + alpha-D-glucose | intracellular | 3.1.3.9 | PFLU4963 | -
MNXR35952_i: ATP:D-fructose 6-phosphotransferase | H(+) + ADP + beta-D-fructofuranose 6-phosphate(2-) <-> beta-D-fructofuranose + ATP | intracellular | 2.7.1.1, 2.7.1.4 | PFLU2739 | -
MNXR15148_i: R02780 | 2 H(+) + alpha,alpha-trehalose 6-phosphate(2-) + Protein histidine <-> alpha,alpha-trehalose + Protein N(pi)-phospho-L-histidine | intracellular | 2.7.1.69 | PFLU5040 | -
MNXR3648_i: Maltose alpha-D-glucosylmutase | alpha,alpha-trehalose <-> maltose | intracellular | 5.4.99.16, 5.4.99.6 | PFLU2762 | -
MNXR24865_i: UDP-glucose:NAD+ 6-oxidoreductase | H2O + UDP-D-glucose(2-) + 2 NAD(+) <-> 3 H(+) + 2 NADH(2-) + UDP-alpha-D-glucuronate(3-) | intracellular | 1.1.1.22 | PFLU3036 or PFLU3676 | -
MNXR35780_i: 1,4-beta-D-Glucan glucohydrolase | H2O + Cellulose <-> beta-D-glucose + Cellulose | intracellular | 3.2.1.21 | PFLU1399 or PFLU4082 | -
MNXR14507_i: cellobiose glucohydrolase | H2O + cellobiose <-> 2 beta-D-glucose | intracellular | 3.2.1.21 | PFLU1399 or PFLU4082 | -
MNXR35779_i: 1,4-(1,3;1,4)-beta-D-Glucan 4-glucanohydrolase | H2O + Cellulose <-> cellobiose + Cellulose | intracellular | 3.2.1.4, 3.2.1.91 | PFLU0303 | -
MNXR59419_i: UDP-glucose:glycogen 4-alpha-D-glucosyltransferase | UDP + Cellulose <-> UDP-D-glucose(2-) + Cellulose | intracellular | 2.4.1.12 | PFLU0301 | -